One subsystem of P3_D2 (Mvgnu/glyclact), a genome-scale metabolic model of an organism or community that the file does not name: 18 reactions and 4 genes.
The model file names no subsystems; reactions are grouped by the subsystem or pathway that their identifiers have in BiGG, VMH, KEGG or MetaCyc, so a group may be only a fragment of its pathway.

reaction | equation | compartment | EC | gene rule | PMID
CHOLINE-SULFATASE-RXN | Choline sulfate + H2O => Choline + H+ + Sulfate | cytosol | 3.1.6.6 | - | -
Carnitine 3 dehydrogenase | L-Carnitine + NAD+ => 3 dehydrocarnitine + H+ + NADH | cytosol | - | - | -
3 oxoacid CoA transferase  Succinyl CoA dehydrocarnitine | 3 dehydrocarnitine + Succinyl-CoA => 3 dehydrocarnitine coenzyme A + Succinate | cytosol | - | - | -
Glycine betaine CoA C acetyltransferase | CoA + 3 dehydrocarnitine coenzyme A <=> Acetyl-CoA + Glycine betaine coenzyme A | cytosol | - | - | -
Glycine betaine CoA thioesterase | Glycine betaine coenzyme A + H2O => CoA + Glycine betaine + H+ | cytosol | - | - | -
Glycine betaine demethylase | Glycine betaine + H2O + O2 => N,N-Dimethylglycine + Formaldehyde + Hydrogen peroxide | cytosol | - | - | -
Dimethylglycine dehydrogenase | N,N-Dimethylglycine + H2O + NAD+ <=> Formaldehyde + H+ + NADH + Sarcosine | cytosol | - | - | -
Putrescine Transaminase  pyruvate | Putrescine + Pyruvate => 4-Aminobutanal + L-Alanine | cytosol | - | HCFLCFEL_03835 | -
Gamma glutamyl delta amino valeric acid hydrolase | Gamma glutamyl gamma delta Aminovalerate acid + H2O => 5-Aminopentanoate + L-Glutamate | cytosol | - | HCFLCFEL_01741 or HCFLCFEL_03842 | -
Gamma glutamyl cadaverine synthase | 1,5-Diaminopentane + ATP + L-Glutamate => ADP + Gamma glutamyl cadaverine synthase + H+ + Phosphate | cytosol | - | - | -
Gamma glutamyl cadaverine oxidase | Gamma glutamyl cadaverine synthase + H2O + O2 => Gamma glutamyl delta Aminopentanal + Hydrogen peroxide + Ammonium | cytosol | - | HCFLCFEL_02645 | -
Gamma glutamyl delta aminovalerate dehydrogenase | Gamma glutamyl delta Aminopentanal + H2O + NAD+ <=> Gamma glutamyl gamma delta Aminovalerate acid + 2 H+ + NADH | cytosol | - | - | -
Gamma glutamyl diaminopropane synthase | 1 3 Diaminopropane + ATP + L-Glutamate => ADP + Gamma glutamyl diaminopropane + H+ + Phosphate | cytosol | - | - | -
Gamma glutamyl diaminopropane oxidase | Gamma glutamyl diaminopropane + H2O + O2 => Gamma glutamyl beta Aminopropion aldehyde + Hydrogen peroxide + Ammonium | cytosol | - | HCFLCFEL_02645 | -
Gamma glutamyl beta aminopropionate dehydrogenase | Gamma glutamyl beta Aminopropion aldehyde + H2O + NAD+ <=> Gamma glutamyl gamma beta Aminopropionate + 2 H+ + NADH | cytosol | - | - | -
Gamma glutamyl beta aminopropionic acid hydrolase | Gamma glutamyl gamma beta Aminopropionate + H2O => Beta-Alanine + L-Glutamate | cytosol | - | HCFLCFEL_01741 or HCFLCFEL_03842 | -
Gamma glutamyl spermidine synthase | ATP + L-Glutamate + Spermidine => ADP + Gamma glutamyl spermidine + H+ + Phosphate | cytosol | - | - | -
Gamma glutamyl spermidine oxidase | Gamma glutamyl spermidine + H2O + O2 => 1 3 Diaminopropane + Gamma-glutamyl-gamma-butyraldehyde + Hydrogen peroxide | cytosol | - | HCFLCFEL_02645 | -

Subsystem: Alternate Carbon and Nitrogen source, Amines and Polyamines Metabolism